Clostridium difficile CD196 (cgj-tang/MAMBO_MCMC_run): Vitamin B12 metabolism
Organism: Clostridioides difficile CD196
3 reactions and 4 genes.
The model file names no subsystems; reactions are grouped by the subsystem or pathway that their identifiers have in BiGG, VMH, KEGG or MetaCyc, so a group may be only a fragment of its pathway.

reaction | equation | compartment | EC | gene rule | PMID
Adenosyl cobinamide kinase (GTP) | Adenosyl cobinamide + GTP => Adenosyl cobinamide phosphate + GDP + proton | cytosol | 2.7.1.156 | 645462.11.peg.3419 [g43] | -
sirohydrochlorin cobaltochelatase, irreversible | Co2+ + sirohydrochlorin => cobalt-precorrin 2 + proton | cytosol | 4.99.1.3 | 645462.11.peg.3403 [g692] | -
threonine-phosphate decarboxylase | proton + L-Threonine O-3-phosphate => D-1-Aminopropan-2-ol O-phosphate + carbon dioxide | cytosol | 4.1.1.81 | 645462.11.peg.2689 [g716] or 645462.11.peg.3413 [g717] | -